Pathway: Metabolic pathways - Bombus pyrosoma (part 7 of 9)
KEGG pathway bpyo01100
Organism: Bombus pyrosoma (Eukaryotes > Animals > Insects > Hymenoptera)
Derived from the reference map by orthology, which does not show that the pathway is active here.

Further reactions:
  1-Phosphatidyl-1D-myo-inositol 3,4-bisphosphate <=> 1-Phosphatidyl-1D-myo-inositol 3-phosphate. 1-Phosphatidyl-1D-myo-inositol 3,4-bisphosphate + H2O <=> 1-Phosphatidyl-1D-myo-inositol 3-phosphate + Orthophosphate (R07299, EC 3.1.3.66). Catalysed by inositol polyphosphate-4-phosphatase: 122569480.
  (GlcN)1 (Ino(acyl)-P)1 (Man)3 (EtN)1 (P)1 <=> (GlcN)1 (Ino(acyl)-P)1 (Man)4 (EtN)1 (P)1. Dolichyl phosphate D-mannose + G00149 <=> Dolichyl phosphate + G00140 (R07129, EC 2.4.1.-). Catalysed by GPI mannosyltransferase 4: PIG-Z (122571260).
  (GlcN)1 (Ino(acyl)-P)1 (Man)4 (EtN)1 (P)1 <=> (GlcN)1 (Ino(acyl)-P)1 (Man)4 (EtN)2 (P)2. Phosphatidylethanolamine + G00140 <=> 1,2-Diacyl-sn-glycerol + G00141 (R05923, EC 2.7.-.-). Catalysed by GPI ethanolamine phosphate transferase 2/3 subunit F: PIG-F; GPI ethanolamine phosphate transferase 3 subunit O: PIG-O.
  (GlcN)1 (Ino(acyl)-P)1 (Man)4 (EtN)2 (P)2 <=> (GlcN)1 (Ino(acyl)-P)1 (Man)4 (EtN)3 (P)3. Phosphatidylethanolamine + G00141 <=> 1,2-Diacyl-sn-glycerol + G00151 (R05924, EC 2.7.-.-). Catalysed by GPI ethanolamine phosphate transferase 2/3 subunit F: PIG-F; ethanolamine phosphate transferase 2 subunit G: PIG-G.
  2-Polyprenyl-6-methoxyphenol <=> 2-Polyprenyl-6-methoxy-1,4-benzoquinone. 2-Polyprenyl-6-methoxyphenol + Oxygen <=> 2-Polyprenyl-6-methoxy-1,4-benzoquinone + H2O (R08773, EC 1.14.13.-). Catalysed by 4-hydroxy-3-polyprenylbenzoate 5-hydroxylase / 2-methoxy-6-polyprenylphenol 4-hydroxylase: Coq6.
  2-Polyprenyl-6-methoxy-1,4-benzoquinone <=> 2-Polyprenyl-3-methyl-6-methoxy-1,4-benzoquinone. 2-Polyprenyl-6-methoxy-1,4-benzoquinone + S-Adenosyl-L-methionine <=> 2-Polyprenyl-3-methyl-6-methoxy-1,4-benzoquinone + S-Adenosyl-L-homocysteine (R08774). Catalysed by 2-methoxy-6-polyprenyl-1,4-benzoquinol methylase: Coq5.
  2-Polyprenyl-3-methyl-6-methoxy-1,4-benzoquinone <=> 2-Polyprenyl-3-methyl-5-hydroxy-6-methoxy-1,4-benzoquinone. 2-Polyprenyl-3-methyl-6-methoxy-1,4-benzoquinone + Reduced acceptor + Oxygen <=> 2-Polyprenyl-3-methyl-5-hydroxy-6-methoxy-1,4-benzoquinone + Acceptor + H2O (R08775, EC 1.14.13.-). Catalysed by 3-demethoxyubiquinol 3-hydroxylase: Coq7.
  L-Homocysteine <=> L-Methionine. S-Methyl-L-methionine + L-Homocysteine <=> 2 L-Methionine (R11063, EC 2.1.1.10). Catalysed by homocysteine S-methyltransferase: 122567054, 122567055.
  Sucrose <=> D-Glucose + D-Fructose. Sucrose + H2O <=> D-Fructose + D-Glucose (R00801, EC 3.2.1.20). Catalysed by alpha-glucosidase: 122568556, 122568557, Hbg2 (122570016), 122570353; lysosomal alpha-glucosidase: 122571158.
  alpha,alpha-Trehalose <=> D-Glucose. alpha,alpha-Trehalose + H2O <=> 2 D-Glucose (R00010, EC 3.2.1.28). Catalysed by alpha,alpha-trehalase: 122574586, 122577840.
  UDP-glucose <=> alpha,alpha'-Trehalose 6-phosphate. UDP-glucose + alpha-D-Glucose 6-phosphate <=> UDP + alpha,alpha'-Trehalose 6-phosphate (R02737, EC 2.4.1.15). Catalysed by trehalose 6-phosphate synthase/phosphatase: Tps1 (122568621).
  alpha,alpha'-Trehalose 6-phosphate <=> alpha,alpha-Trehalose. alpha,alpha'-Trehalose 6-phosphate + H2O <=> alpha,alpha-Trehalose + Orthophosphate (R02778, EC 3.1.3.12). Catalysed by trehalose 6-phosphate synthase/phosphatase: Tps1.
  Cellulose <=> Cellodextrin. Cellulose + H2O <=> Cellulose + Cellodextrin (R11307, EC 3.2.1.4). Catalysed by endoglucanase: 122568156.
  Cellodextrin <=> Cellobiose (R11308, EC 3.2.1.4). Catalysed by endoglucanase: 122568156.
  UDP-glucuronate <=> D-Glucuronate. UDP-glucuronate + H2O <=> UDP + D-Glucuronate (R08615, EC 2.4.1.17). Catalysed by glucuronosyltransferase: 122566754, 122567168, 122569359, 122570484, 122572378, 122572380, 122572381.
  D-Glucuronolactone <=> D-Glucarate. D-Glucuronolactone + NAD+ + 2 H2O <=> D-Glucarate + NADH + H+ (R02957, EC 1.2.1.3). Catalysed by aldehyde dehydrogenase (NAD+): Aldh, 122577193; aldehyde dehydrogenase family 7 member A1: Aldh7A1.
  L-Arabitol <=> L-Arabinose. L-Arabitol + NAD+ <=> L-Arabinose + NADH + H+ (R01758, EC 1.1.1.21). Catalysed by aldehyde reductase: 122575592, 122575593, 122575594, 122575595.
  L-Arabitol <=> L-Arabinose. L-Arabitol + NADP+ <=> L-Arabinose + NADPH + H+ (R01759, EC 1.1.1.21). Catalysed by aldehyde reductase: 122575592, 122575593, 122575594, 122575595.
  (GlcNAc)3 (Man)3 (Asn)1 <=> (GlcNAc)3 (LFuc)1 (Man)3 (Asn)1. GDP-L-fucose + G00014 <=> GDP + G10770 (R09319, EC 2.4.1.68). Catalysed by glycoprotein 6-alpha-L-fucosyltransferase: FucT6.
  (Gal)1 (GlcNAc)3 (LFuc)1 (Man)3 (Asn)1 <=> (Gal)1 (GlcNAc)2 (LFuc)1 (Man)3 (Asn)1. G13057 + H2O <=> N-Acetyl-D-glucosamine + G13058 (R09323, EC 3.2.1.52). Catalysed by hexosaminidase: 122567546, 122575081.
  (Gal)1 (GlcNAc)2 (LFuc)1 (Man)3 (Asn)1 <=> (Gal)1 (GlcNAc)2 (LFuc)2 (Man)3 (Asn)1. GDP-L-fucose + G13058 <=> GDP + G13059 (R09324, EC 2.4.1.-). Catalysed by alpha-1,3-fucosyltransferase: FucTC (122570527).
  (GlcNAc)3 (LFuc)1 (Man)3 (Asn)1 <=> (GlcNAc)3 (LFuc)2 (Man)3. GDP-L-fucose + G10770 <=> GDP + G05477 (R11318, EC 2.4.1.214). Catalysed by glycoprotein 3-alpha-L-fucosyltransferase: FucTA (122567151).
  (GlcNAc)3 (LFuc)2 (Man)3 <=> (GlcNAc)2 (LFuc)2 (Man)3 (Asn)1. G05477 + H2O <=> G10920 + N-Acetyl-D-glucosamine (R11317, EC 3.2.1.52). Catalysed by beta-hexosaminidase Fdl: fdl (122570715).
  (GlcNAc)4 (Man)3 (Xyl)1 (Asn)1 <=> (GlcNAc)4 (LFuc)1 (Man)3 (Xyl)1 (Asn)1. GDP-L-fucose + G00179 <=> GDP + G13056 (R09318, EC 2.4.1.214). Catalysed by glycoprotein 3-alpha-L-fucosyltransferase: FucTA.
  Indole-3-acetaldehyde <=> Indole-3-acetate. Indole-3-acetaldehyde + NAD+ + H2O <=> Indole-3-acetate + NADH + H+ (R02678, EC 1.2.1.3). Catalysed by aldehyde dehydrogenase (NAD+): Aldh, 122577193; aldehyde dehydrogenase family 7 member A1: Aldh7A1.
  3,4-Dihydroxyphenylacetaldehyde <=> 3,4-Dihydroxyphenylacetate. 3,4-Dihydroxyphenylacetaldehyde + NAD+ + H2O <=> 3,4-Dihydroxyphenylacetate + NADH + H+ (R03300, EC 1.2.1.5). Catalysed by aldehyde dehydrogenase (NAD(P)+): Aldh-III.
  3,4-Dihydroxyphenylacetaldehyde <=> 3,4-Dihydroxyphenylacetate. 3,4-Dihydroxyphenylacetaldehyde + NADP+ + H2O <=> 3,4-Dihydroxyphenylacetate + NADPH + H+ (R03302, EC 1.2.1.5). Catalysed by aldehyde dehydrogenase (NAD(P)+): Aldh-III.
  Formylanthranilate <=> Anthranilate. Formylanthranilate + H2O <=> Formate + Anthranilate (R00988, EC 3.5.1.9). Catalysed by arylformamidase: KFase.
  L-Kynurenine <=> 4-(2-Aminophenyl)-2,4-dioxobutanoate. L-Kynurenine + 2-Oxoglutarate <=> 4-(2-Aminophenyl)-2,4-dioxobutanoate + L-Glutamate (R01956, EC 2.6.1.7). Catalysed by kynurenine---oxoglutarate transaminase / cysteine-S-conjugate beta-lyase / glutamine---phenylpyruvate transaminase: Kyat; kynurenine/2-aminoadipate aminotransferase: 122565849, 122567376.
  3-Hydroxyanthranilate <=> Cinnavalininate. 2 3-Hydroxyanthranilate + 4 Oxygen <=> Cinnavalininate + 2 Superoxide + 2 Hydrogen peroxide + 2 H+ (R02670, EC 1.11.1.6). Catalysed by catalase: Cat.
  Nicotinate D-ribonucleotide <=> Nicotinate. Nicotinate D-ribonucleotide + Diphosphate + ADP + Orthophosphate <=> Nicotinate + 5-Phospho-alpha-D-ribose 1-diphosphate + ATP + H2O + H+ (R01724, EC 6.3.4.21). Catalysed by nicotinate phosphoribosyltransferase: Naprt (122572127).
  Nicotinate D-ribonucleotide <=> Nicotinate D-ribonucleoside. Nicotinate D-ribonucleotide + H2O <=> Nicotinate D-ribonucleoside + Orthophosphate (R03346, EC 3.1.3.5). Catalysed by 5'-nucleotidase: Nt5b; 5'-nucleotidase: 122574608.
  Nicotinate D-ribonucleoside <=> Nicotinate. Nicotinate D-ribonucleoside + Orthophosphate <=> Nicotinate + alpha-D-Ribose 1-phosphate + H+ (R02295, EC 2.4.2.1). Catalysed by purine-nucleoside phosphorylase: 122571302.
  Nicotinate D-ribonucleotide <=> Nicotinate D-ribonucleoside. Nicotinate D-ribonucleotide + ADP <=> Nicotinate D-ribonucleoside + ATP (R03347, EC 2.7.1.173). Catalysed by nicotinamide/nicotinate riboside kinase: Nrk1 (122570513).
  NAD+ <=> Nicotinamide. NAD+ + H2O <=> Nicotinamide + ADP-ribose (R00102, EC 3.2.2.6). Catalysed by NAD(+) hydrolase SARM1: Sarm (122566251).
  NAD+ <=> NADP+. ATP + NAD+ <=> ADP + NADP+ (R00104, EC 2.7.1.23). Catalysed by NAD+ kinase: 122565816, 122568181, 122574787.
  NAD+ <=> Nicotinamide. NAD+ + Histone N6-acetyl-L-lysine + H2O <=> Nicotinamide + Histone-L-lysine + O-Acetyl-ADP-ribose + H+ (R10633, EC 2.3.1.286). Catalysed by NAD-dependent protein deacetylase sirtuin 1: Sirt1 (122566919); NAD-dependent protein deacetylase sirtuin 2: Sirt2 (122572135); NAD-dependent protein deacetylase/lipoamidase sirtuin 4: Sirt4 (122570111); NAD-dependent protein deacetylase sirtuin 5: 122575275; NAD-dependent protein deacetylase sirtuin 6: Sirt6 (122566157); NAD-dependent protein deacetylase sirtuin 7: Sirt7 (122573087).
  NAD+ <=> Nicotinamide. NAD+ + Protein N6-acetyl-L-lysine + H2O <=> Nicotinamide + Protein lysine + O-Acetyl-ADP-ribose + H+ (R10634, EC 2.3.1.286). Catalysed by NAD-dependent protein deacetylase sirtuin 1: Sirt1; NAD-dependent protein deacetylase sirtuin 2: Sirt2; NAD-dependent protein deacetylase/lipoamidase sirtuin 4: Sirt4; NAD-dependent protein deacetylase sirtuin 5: 122575275; NAD-dependent protein deacetylase sirtuin 6: Sirt6; NAD-dependent protein deacetylase sirtuin 7: Sirt7.
  dGDP <=> dGTP. dGTP + Pyruvate <=> dGDP + Phosphoenolpyruvate (R01858, EC 2.7.1.40). Catalysed by pyruvate kinase: 122566739, 122566741.
  dGDP <=> dGMP. ATP + dGMP <=> ADP + dGDP (R02090, EC 2.7.4.8). Catalysed by guanylate kinase: 122567857.
  dCDP <=> dCMP. ATP + dCMP <=> ADP + dCDP (R01665, EC 2.7.4.14). Catalysed by UMP-CMP kinase: Dak1.
  Links Enzyme N6-(lipoyl)lysine + 4-Methyl-2-oxopentanoate and [Dihydrolipoyllysine-residue (2-methylpropanoyl)transferase] S-(3-methylbutanoyl)dihydrolipoyllysine. 4-Methyl-2-oxopentanoate + Enzyme N6-(lipoyl)lysine <=> [Dihydrolipoyllysine-residue (2-methylpropanoyl)transferase] S-(3-methylbutanoyl)dihydrolipoyllysine + CO2 (R01702, EC 1.2.4.4). Catalysed by 2-oxoisovalerate dehydrogenase E1 component subunit alpha: BckdhA; 2-oxoisovalerate dehydrogenase E1 component subunit beta: BckdhB.
  L-Arginine <=> N(omega)-Hydroxyarginine. L-Arginine + Oxygen + NADPH + H+ <=> N(omega)-Hydroxyarginine + NADP+ + H2O (R00558, EC 1.14.13.39). Catalysed by nitric-oxide synthase, brain: Nos (122566286).
  N(omega)-Hydroxyarginine <=> Nitric oxide. NADPH + 2 N(omega)-Hydroxyarginine + 2 Oxygen + H+ <=> NADP+ + 2 Nitric oxide + 2 L-Citrulline + 2 H2O (R00111, EC 1.14.13.39). Catalysed by nitric-oxide synthase, brain: Nos.
  4-Aminobutanoate <=> Homocarnosine. Homocarnosine + H2O <=> 4-Aminobutanoate + L-Histidine (R01992, EC 3.4.13.18). Catalysed by cytosolic nonspecific dipeptidase: Cndp2.
  D-Arginine <=> 5-Guanidino-2-oxopentanoate. D-Arginine + H2O + Oxygen <=> 5-Guanidino-2-oxopentanoate + Ammonia + Hydrogen peroxide (R02923, EC 1.4.3.3). Catalysed by D-amino-acid oxidase: Daao2.
  L-Citrulline <=> L-Arginine. 2 L-Arginine + 4 Oxygen + 3 NADPH + 3 H+ <=> 2 Nitric oxide + 2 L-Citrulline + 3 NADP+ + 4 H2O (R00557, EC 1.14.13.39). Catalysed by nitric-oxide synthase, brain: Nos.
  Pyridoxal phosphate <=> Pyridoxamine phosphate. Pyridoxamine phosphate + H2O + Oxygen <=> Pyridoxal phosphate + Ammonia + Hydrogen peroxide (R00277, EC 1.4.3.5). Catalysed by pyridoxamine 5'-phosphate oxidase: 122569000, 122574076.
  Pyridoxamine phosphate <=> Pyridoxamine. ATP + Pyridoxamine <=> ADP + Pyridoxamine phosphate (R02493, EC 2.7.1.35). Catalysed by pyridoxine kinase: Pdxk.
  Pyridoxamine phosphate <=> Pyridoxamine. Pyridoxamine + Orthophosphate <=> Pyridoxamine phosphate + H2O (R02494, EC 3.1.3.74). Catalysed by pyridoxal phosphate phosphatase PHOSPHO2: 122568501.
  D-Gluconic acid <=> D-Glucono-1,5-lactone. D-Glucono-1,5-lactone + H2O <=> D-Gluconic acid (R01519, EC 3.1.1.17). Catalysed by gluconolactonase: 122576425, 122576427.
  D-Glucono-1,5-lactone <=> D-Glucose. D-Glucose + Quinone <=> D-Glucono-1,5-lactone + Hydroquinone (R00305, EC 1.1.5.9). Catalysed by glucose 1-dehydrogenase (FAD, quinone): 122567535, 122567536, 122568702.
  Tryptamine <=> Indole-3-acetaldehyde. Tryptamine + H2O + Oxygen <=> Indole-3-acetaldehyde + Ammonia + Hydrogen peroxide (R02173, EC 1.4.3.4). Catalysed by monoamine oxidase: 122573732.
  Androsterone <=> Androsterone glucuronide. Androsterone + UDP-glucuronate <=> Androsterone glucuronide + UDP (R02478, EC 2.4.1.17). Catalysed by glucuronosyltransferase: 122566754, 122567168, 122569359, 122570484, 122572378, 122572380, 122572381.
  Estrone <=> Estradiol-17beta. Estradiol-17beta + NAD+ <=> Estrone + NADH + H+ (R02352, EC 1.1.1.62). Catalysed by 17beta-estradiol 17-dehydrogenase / very-long-chain 3-oxoacyl-CoA reductase: 122568661, 122569797; 17beta-estradiol 17-dehydrogenase / 3alpha(17beta)-hydroxysteroid dehydrogenase (NAD+) / 3-oxoacyl-[acyl-carrier protein] reductase alpha subunit: 122565873.
  Estriol <=> 16alpha-Hydroxyestrone. Estriol + NAD+ <=> 16alpha-Hydroxyestrone + NADH + H+ (R04681, EC 1.1.1.62). Catalysed by 17beta-estradiol 17-dehydrogenase / very-long-chain 3-oxoacyl-CoA reductase: 122568661, 122569797; 17beta-estradiol 17-dehydrogenase / 3alpha(17beta)-hydroxysteroid dehydrogenase (NAD+) / 3-oxoacyl-[acyl-carrier protein] reductase alpha subunit: 122565873.
  Estriol <=> 16alpha-Hydroxyestrone. Estriol + NADP+ <=> 16alpha-Hydroxyestrone + NADPH + H+ (R04682, EC 1.1.1.62). Catalysed by 17beta-estradiol 17-dehydrogenase / very-long-chain 3-oxoacyl-CoA reductase: 122568661, 122569797; 17beta-estradiol 17-dehydrogenase / 3alpha(17beta)-hydroxysteroid dehydrogenase (NAD+) / 3-oxoacyl-[acyl-carrier protein] reductase alpha subunit: 122565873.
  Estrone <=> Estradiol-17beta. Estradiol-17beta + NADP+ <=> Estrone + NADPH + H+ (R02353, EC 1.1.1.62). Catalysed by 17beta-estradiol 17-dehydrogenase / very-long-chain 3-oxoacyl-CoA reductase: 122568661, 122569797; 17beta-estradiol 17-dehydrogenase / 3alpha(17beta)-hydroxysteroid dehydrogenase (NAD+) / 3-oxoacyl-[acyl-carrier protein] reductase alpha subunit: 122565873.
  Thymidine <=> dTMP. ATP + Thymidine <=> ADP + dTMP (R01567, EC 2.7.1.145). Catalysed by deoxynucleoside kinase: dnk.
  Thymidine <=> dTMP. dTMP + H2O <=> Thymidine + Orthophosphate (R01569, EC 3.1.3.5, 3.1.3.89). Catalysed by 5'-nucleotidase: Nt5b; 5'-deoxynucleotidase: 122571174; 5'-nucleotidase: 122574608.
  Biotin <=> Biotinyl-5'-AMP. ATP + Biotin <=> Diphosphate + Biotinyl-5'-AMP (R01074, EC 6.3.4.10, 6.3.4.11, 6.3.4.15, 6.3.4.9). Catalysed by biotin---protein ligase: Hcs (122574687).
  Biotinyl-5'-AMP <=> Holo-[carboxylase]. Biotinyl-5'-AMP + Apo-[carboxylase] <=> AMP + Holo-[carboxylase] (R05145, EC 6.3.4.10, 6.3.4.11, 6.3.4.15, 6.3.4.9). Catalysed by biotin---protein ligase: Hcs.
  HCO3- <=> CO2. HCO3- + H+ <=> CO2 + H2O (R10092, EC 4.2.1.1). Catalysed by carbonic anhydrase: CAH1 (122567699), 122570087, 122572055, 122575881, 122575882, 122575965, 122575967, 122575968; carbonic anhydrase: CAHbeta (122571297); carbonic anhydrase 4: 122575865.
  Starch <=> Dextrin. Starch <=> Dextrin + Maltose (R02112, EC 3.2.1.1). Catalysed by alpha-amylase: 122574304.
  Maltodextrin <=> Maltose. Maltodextrin + H2O <=> Maltose (R11262, EC 3.2.1.1). Catalysed by alpha-amylase: 122574304.
  Maltose <=> D-Glucose. Maltose + H2O <=> 2 D-Glucose (R00028, EC 3.2.1.20). Catalysed by alpha-glucosidase: 122568556, 122568557, Hbg2, 122570353; lysosomal alpha-glucosidase: 122571158.
  S-Adenosyl-L-homocysteine <=> S-Adenosyl-L-methionine. S-Adenosyl-L-methionine + Glycine <=> S-Adenosyl-L-homocysteine + Sarcosine (R00367, EC 2.1.1.20). Catalysed by glycine N-methyltransferase: Gnmt (122572858).
  6-Pyruvoyltetrahydropterin <=> 6-Lactoyl-5,6,7,8-tetrahydropterin. 6-Lactoyl-5,6,7,8-tetrahydropterin + NADP+ <=> 6-Pyruvoyltetrahydropterin + NADPH + H+ (R04285, EC 1.1.1.184, 1.1.1.21). Catalysed by aldehyde reductase: 122575592, 122575593, 122575594, 122575595; carbonyl reductase 1: 122571527.
  6-Lactoyl-5,6,7,8-tetrahydropterin <=> Tetrahydrobiopterin. Tetrahydrobiopterin + NADP+ <=> 6-Lactoyl-5,6,7,8-tetrahydropterin + NADPH + H+ (R01813, EC 1.1.1.153). Catalysed by sepiapterin reductase: Sptr.
  Tetrahydrobiopterin <=> Dihydrobiopterin. Dihydrobiopterin + NADH + H+ <=> Tetrahydrobiopterin + NAD+ (R01793, EC 1.5.1.34). Catalysed by dihydropteridine reductase: Dhpr (122575586).
  7,8-Dihydrobiopterin <=> Sepiapterin. 7,8-Dihydrobiopterin + NADP+ <=> Sepiapterin + NADPH + H+ (R02975, EC 1.1.1.153, 1.1.1.184). Catalysed by sepiapterin reductase: Sptr; carbonyl reductase 1: 122571527.
  Tetrahydrobiopterin <=> Dihydrobiopterin. Dihydrobiopterin + NADPH + H+ <=> Tetrahydrobiopterin + NADP+ (R01794, EC 1.5.1.34). Catalysed by dihydropteridine reductase: Dhpr.
  Tetrahydrobiopterin <=> 4a-Hydroxytetrahydrobiopterin. L-Phenylalanine + Tetrahydrobiopterin + Oxygen <=> L-Tyrosine + 4a-Hydroxytetrahydrobiopterin (R07211, EC 1.14.16.1). Catalysed by phenylalanine-4-hydroxylase: Hn.
  4a-Hydroxytetrahydrobiopterin <=> Dihydrobiopterin. 4a-Hydroxytetrahydrobiopterin <=> Dihydrobiopterin + H2O (R04734, EC 4.2.1.96). Catalysed by 4a-hydroxytetrahydrobiopterin dehydratase: Pcd (122573457).
  Tetrahydrobiopterin <=> 4a-Hydroxytetrahydrobiopterin. L-Tyrosine + Tetrahydrobiopterin + Oxygen <=> 3,4-Dihydroxy-L-phenylalanine + 4a-Hydroxytetrahydrobiopterin (R07212, EC 1.14.16.2). Catalysed by tyrosine 3-monooxygenase: ple.
  Tetrahydrobiopterin <=> 4a-Hydroxytetrahydrobiopterin. L-Tryptophan + Tetrahydrobiopterin + Oxygen <=> 5-Hydroxy-L-tryptophan + 4a-Hydroxytetrahydrobiopterin (R07213, EC 1.14.16.4). Catalysed by tryptophan 5-monooxygenase: Trhn.
  Tetrahydrobiopterin <=> 6-(1'-Hydroxy-2'-oxopropyl)-tetrahydropterin. Tetrahydrobiopterin + NADP+ <=> 6-(1'-Hydroxy-2'-oxopropyl)-tetrahydropterin + NADPH + H+ (R11764, EC 1.1.1.21). Catalysed by aldehyde reductase: 122575592, 122575593, 122575594, 122575595.
  6-(1'-Hydroxy-2'-oxopropyl)-tetrahydropterin <=> 6-Pyruvoyltetrahydropterin. 6-(1'-Hydroxy-2'-oxopropyl)-tetrahydropterin + NADP+ <=> 6-Pyruvoyltetrahydropterin + NADPH + H+ (R11763, EC 1.1.1.153). Catalysed by sepiapterin reductase: Sptr.
  Tetrahydrobiopterin <=> 7,8-Dihydrobiopterin. Tetrahydrobiopterin + NADP+ <=> 7,8-Dihydrobiopterin + NADPH + H+ (R11765, EC 1.5.1.3). Catalysed by dihydrofolate reductase: Dhfr.
  N-Acetylneuraminate <=> N-Acetyl-D-mannosamine. N-Acetylneuraminate <=> N-Acetyl-D-mannosamine + Pyruvate (R01811, EC 4.1.3.3). Catalysed by N-acetylneuraminate lyase: 122567154.
  Tyramine <=> 4-Hydroxyphenylacetaldehyde. Tyramine + H2O + Oxygen <=> 4-Hydroxyphenylacetaldehyde + Ammonia + Hydrogen peroxide (R02382, EC 1.4.3.4). Catalysed by monoamine oxidase: 122573732.
  Very-long-chain acyl-CoA <=> Very-long-chain trans-2,3-dehydroacyl-CoA. Very-long-chain acyl-CoA + NADP+ <=> Very-long-chain trans-2,3-dehydroacyl-CoA + NADPH + H+ (R10828, EC 1.3.1.93). Catalysed by very-long-chain enoyl-CoA reductase: Sc2 (122567664).
  Sphinganine <=> Sphinganine 1-phosphate. ATP + Sphinganine <=> ADP + Sphinganine 1-phosphate (R02976, EC 2.7.1.91). Catalysed by sphingosine kinase: Sk2.
  Sphinganine 1-phosphate <=> Ethanolamine phosphate. Sphinganine 1-phosphate <=> Ethanolamine phosphate + Hexadecanal (R02464, EC 4.1.2.27). Catalysed by sphinganine-1-phosphate aldolase: Sply.
  Ethanolamine phosphate <=> Acetaldehyde. Ethanolamine phosphate + H2O <=> Acetaldehyde + Ammonia + Orthophosphate (R00748, EC 4.2.3.2). Catalysed by ethanolamine-phosphate phospho-lyase: 122566530.
  Sphinganine <=> Dihydroceramide. Dihydroceramide + H2O <=> Fatty acid + Sphinganine (R06518, EC 3.5.1.23). Catalysed by neutral ceramidase: CDase.
  Sphinganine <=> Sphinganine 1-phosphate. Sphinganine 1-phosphate + H2O <=> Sphinganine + Orthophosphate (R06520, EC 3.1.3.4). Catalysed by phospholipid phosphatase: wun, 122577931; sphingosine-1-phosphate phosphatase 1: 122566904.
  Phytosphingosine <=> Phytoceramide. Phytoceramide + H2O <=> Fatty acid + Phytosphingosine (R06528, EC 3.5.1.23). Catalysed by neutral ceramidase: CDase.
  N-Acylsphingosine <=> Ceramide 1-phosphate. ATP + N-Acylsphingosine <=> ADP + Ceramide 1-phosphate (R01495, EC 2.7.1.138). Catalysed by ceramide kinase: Cerk (122572404).
  N-Acylsphingosine <=> Sphingosine. Acyl-CoA + Sphingosine <=> CoA + N-Acylsphingosine (R01496, EC 2.3.1.291). Catalysed by sphingoid base N-palmitoyltransferase: schlank.
  Sphingosine <=> Sphingosine 1-phosphate. Sphingosine 1-phosphate + H2O <=> Sphingosine + Orthophosphate (R06521, EC 3.1.3.4). Catalysed by phospholipid phosphatase: wun, 122577931; sphingosine-1-phosphate phosphatase 1: 122566904.
  N-Acylsphingosine <=> Glucosylceramide. Glucosylceramide + H2O <=> D-Glucose + N-Acylsphingosine (R01498, EC 3.2.1.45). Catalysed by glucosylceramidase: 122568036, 122568038.
  N-Acylsphingosine <=> Sphingomyelin. Sphingomyelin + H2O <=> N-Acylsphingosine + Choline phosphate (R02541, EC 3.1.4.12). Catalysed by sphingomyelin phosphodiesterase: 122574106; sphingomyelin phosphodiesterase 2: nSMase (122568616); sphingomyelin phosphodiesterase 4: 122566253.
  N-Acylsphingosine <=> Ceramide 1-phosphate. Ceramide 1-phosphate + H2O <=> N-Acylsphingosine + Orthophosphate (R06522, EC 3.1.3.4). Catalysed by phospholipid phosphatase: wun, 122577931; sphingosine-1-phosphate phosphatase 1: 122566904.
  N-Acylsphingosine <=> Sphingomyelin. N-Acylsphingosine + Phosphatidylcholine <=> Sphingomyelin + 1,2-Diacyl-sn-glycerol (R08969, EC 2.7.8.27). Catalysed by sphingomyelin synthase / ceramide phosphoethanolamine synthase / phosphatidylethanolamine phospholipase C: 122566947.
  S-(Hydroxymethyl)glutathione <=> S-Formylglutathione. S-(Hydroxymethyl)glutathione + NAD+ <=> S-Formylglutathione + NADH + H+ (R06983, EC 1.1.1.284). Catalysed by S-(hydroxymethyl)glutathione dehydrogenase / alcohol dehydrogenase: Fdh.
  S-Formylglutathione <=> Formate. S-Formylglutathione + H2O <=> Formate + Glutathione (R00527, EC 3.1.2.12). Catalysed by S-formylglutathione hydrolase: 122570742.
  (GlcNAc)2 (Man)5 (Asn)1 <=> (GlcNAc)3 (Man)5 (Asn)1. UDP-N-acetyl-D-glucosamine + G00012 <=> UDP + G00013 (R05983, EC 2.4.1.101). Catalysed by alpha-1,3-mannosyl-glycoprotein beta-1,2-N-acetylglucosaminyltransferase: Mgat1 (122576666).
  (GalNAc)2 (GlcA)1 (S)2 <=> DWA-2. G12336 + H2O <=> DWA-2 + N-Acetylgalactosamine 4-sulfate (R07825, EC 3.2.1.35). Catalysed by hyaluronoglucosaminidase: 122574566.
  Molybdoenzyme molybdenum cofactor <=> Thio-molybdenum cofactor. Molybdoenzyme molybdenum cofactor + L-Cysteine + Reduced acceptor + H+ <=> Thio-molybdenum cofactor + L-Alanine + H2O + Acceptor (R11583, EC 2.8.1.9). Catalysed by molybdenum cofactor sulfurtransferase: mal (122570006).
  Dopamine <=> 3,4-Dihydroxyphenylacetaldehyde. Dopamine + H2O + Oxygen <=> 3,4-Dihydroxyphenylacetaldehyde + Ammonia + Hydrogen peroxide (R04300, EC 1.4.3.4). Catalysed by monoamine oxidase: 122573732.
  3-Methoxytyramine <=> 3-Methoxy-4-hydroxyphenylacetaldehyde. 3-Methoxytyramine + H2O + Oxygen <=> 3-Methoxy-4-hydroxyphenylacetaldehyde + Hydrogen peroxide + Ammonia (R04890, EC 1.4.3.4). Catalysed by monoamine oxidase: 122573732.
  3-Methoxy-4-hydroxyphenylacetaldehyde <=> Homovanillate. 3-Methoxy-4-hydroxyphenylacetaldehyde + NAD+ + H2O <=> Homovanillate + NADH + H+ (R04888, EC 1.2.1.5). Catalysed by aldehyde dehydrogenase (NAD(P)+): Aldh-III.
  3-Methoxy-4-hydroxyphenylacetaldehyde <=> Homovanillate. 3-Methoxy-4-hydroxyphenylacetaldehyde + NADP+ + H2O <=> Homovanillate + NADPH + H+ (R04889, EC 1.2.1.5). Catalysed by aldehyde dehydrogenase (NAD(P)+): Aldh-III.
  gamma-L-Glutamyl-L-cysteine <=> 5-Oxoproline + L-Cysteine (R02743, EC 4.3.2.9). Catalysed by gamma-glutamylcyclotransferase: 122574820.
  5-Oxoproline <=> L-Glutamate. ATP + 5-Oxoproline + 2 H2O <=> ADP + Orthophosphate + L-Glutamate (R00251, EC 3.5.2.9). Catalysed by 5-oxoprolinase (ATP-hydrolysing): 122566935.
  Propanoate <=> Propanoyl-CoA. ATP + Propanoate + CoA <=> AMP + Diphosphate + Propanoyl-CoA (R00925, EC 6.2.1.1, 6.2.1.17). Catalysed by acetyl-CoA synthetase: AcCoAS; propionyl-CoA synthetase: 122573251.
  D-Tagatose 6-phosphate <=> D-Tagatose 1,6-bisphosphate. D-Tagatose 6-phosphate + ATP <=> D-Tagatose 1,6-bisphosphate + ADP (R03236, EC 2.7.1.11). Catalysed by 6-phosphofructokinase 1: Pfk.
  D-Tagatose 6-phosphate <=> D-Tagatose 1,6-bisphosphate. CTP + D-Tagatose 6-phosphate <=> CDP + D-Tagatose 1,6-bisphosphate (R03237, EC 2.7.1.11). Catalysed by 6-phosphofructokinase 1: Pfk.
  D-Tagatose 6-phosphate <=> D-Tagatose 1,6-bisphosphate. UTP + D-Tagatose 6-phosphate <=> UDP + D-Tagatose 1,6-bisphosphate (R03238, EC 2.7.1.11). Catalysed by 6-phosphofructokinase 1: Pfk.
  D-Tagatose 6-phosphate <=> D-Tagatose 1,6-bisphosphate. ITP + D-Tagatose 6-phosphate <=> IDP + D-Tagatose 1,6-bisphosphate (R03239, EC 2.7.1.11). Catalysed by 6-phosphofructokinase 1: Pfk.
  D-myo-Inositol 1,4,5-trisphosphate <=> 1D-myo-Inositol 1,4-bisphosphate. D-myo-Inositol 1,4,5-trisphosphate + H2O <=> 1D-myo-Inositol 1,4-bisphosphate + Orthophosphate (R03394, EC 3.1.3.56). Catalysed by inositol polyphosphate 5-phosphatase INPP5A: 5PtaseI; inositol polyphosphate 5-phosphatase INPP5J/K: 122565577.
  1D-myo-Inositol 1,4-bisphosphate <=> myo-Inositol 4-phosphate. 1D-myo-Inositol 1,4-bisphosphate + H2O <=> myo-Inositol 4-phosphate + Orthophosphate (R03393, EC 3.1.3.57). Catalysed by inositol polyphosphate 1-phosphatase: Ipp.
  myo-Inositol 4-phosphate <=> myo-Inositol. myo-Inositol 4-phosphate + H2O <=> myo-Inositol + Orthophosphate (R01186, EC 3.1.3.25). Catalysed by myo-inositol-1(or 4)-monophosphatase: 122569352, 122570271, 122570546, 122570547.
  D-myo-Inositol 1,4,5-trisphosphate <=> 1D-myo-Inositol 1,3,4,5-tetrakisphosphate. 1D-myo-Inositol 1,3,4,5-tetrakisphosphate + H2O <=> D-myo-Inositol 1,4,5-trisphosphate + Orthophosphate (R03434, EC 3.1.3.62). Catalysed by multiple inositol-polyphosphate phosphatase / 2,3-bisphosphoglycerate 3-phosphatase: Mipp2, 122575027, 122575028.
  1D-myo-Inositol 1,3,4,5-tetrakisphosphate <=> 1D-myo-Inositol 1,3,4-trisphosphate. ATP + 1D-myo-Inositol 1,3,4-trisphosphate <=> ADP + 1D-myo-Inositol 1,3,4,5-tetrakisphosphate (R03428, EC 2.7.1.159). Catalysed by inositol-1,3,4-trisphosphate 5/6-kinase / inositol-tetrakisphosphate 1-kinase: 122572192.
  D-myo-Inositol 1,4,5-trisphosphate <=> 1D-myo-Inositol 1,4,5,6-tetrakisphosphate. ATP + D-myo-Inositol 1,4,5-trisphosphate <=> ADP + 1D-myo-Inositol 1,4,5,6-tetrakisphosphate (R05800, EC 2.7.1.151). Catalysed by inositol-polyphosphate multikinase: Ipk2.
  1D-myo-Inositol 1,4,5,6-tetrakisphosphate <=> 1D-myo-Inositol 1,3,4,5,6-pentakisphosphate. ATP + 1D-myo-Inositol 1,4,5,6-tetrakisphosphate <=> ADP + 1D-myo-Inositol 1,3,4,5,6-pentakisphosphate (R05801, EC 2.7.1.151). Catalysed by inositol-polyphosphate multikinase: Ipk2.
  4-Aminobutyraldehyde <=> 4-Aminobutanoate. 4-Aminobutyraldehyde + NADP+ + H2O <=> 4-Aminobutanoate + NADPH + H+ (R01986, EC 1.2.1.3). Catalysed by aldehyde dehydrogenase (NAD+): Aldh, 122577193; aldehyde dehydrogenase family 7 member A1: Aldh7A1.
  4-Aminobutyraldehyde <=> 4-Aminobutanoate. 4-Aminobutyraldehyde + NAD+ + H2O <=> 4-Aminobutanoate + NADH + H+ (R02549, EC 1.2.1.3). Catalysed by aldehyde dehydrogenase (NAD+): Aldh, 122577193; aldehyde dehydrogenase family 7 member A1: Aldh7A1.
  Spermidine <=> Spermine. S-Adenosylmethioninamine + Spermidine <=> 5'-Methylthioadenosine + Spermine (R02869, EC 2.5.1.22). Catalysed by spermine synthase: Sms (122566252).
  5-Hydroxy-N-formylkynurenine <=> 5-Hydroxykynurenine. 5-Hydroxy-N-formylkynurenine + H2O <=> 5-Hydroxykynurenine + Formate (R04911, EC 3.5.1.9). Catalysed by arylformamidase: KFase.
  L-Noradrenaline <=> 3,4-Dihydroxymandelaldehyde. L-Noradrenaline + H2O + Oxygen <=> 3,4-Dihydroxymandelaldehyde + Ammonia + Hydrogen peroxide (R02532, EC 1.4.3.4). Catalysed by monoamine oxidase: 122573732.
  3,4-Dihydroxymandelaldehyde <=> L-Adrenaline. L-Adrenaline + H2O + Oxygen <=> 3,4-Dihydroxymandelaldehyde + Methylamine + Hydrogen peroxide (R02919, EC 1.4.3.4). Catalysed by monoamine oxidase: 122573732.
  L-Metanephrine <=> 3-Methoxy-4-hydroxyphenylglycolaldehyde. L-Metanephrine + H2O + Oxygen <=> 3-Methoxy-4-hydroxyphenylglycolaldehyde + Hydrogen peroxide + Methylamine (R04894, EC 1.4.3.4). Catalysed by monoamine oxidase: 122573732.
  3-Methoxy-4-hydroxyphenylglycolaldehyde <=> 3-Methoxy-4-hydroxymandelate. 3-Methoxy-4-hydroxyphenylglycolaldehyde + NAD+ + H2O <=> 3-Methoxy-4-hydroxymandelate + NADH + H+ (R04891, EC 1.2.1.5). Catalysed by aldehyde dehydrogenase (NAD(P)+): Aldh-III.
  3-Methoxy-4-hydroxyphenylglycolaldehyde <=> 3-Methoxy-4-hydroxymandelate. 3-Methoxy-4-hydroxyphenylglycolaldehyde + NADP+ + H2O <=> 3-Methoxy-4-hydroxymandelate + NADPH + H+ (R04892, EC 1.2.1.5). Catalysed by aldehyde dehydrogenase (NAD(P)+): Aldh-III.
  3,4-Dihydroxymandelaldehyde <=> 3,4-Dihydroxyphenylethyleneglycol. 3,4-Dihydroxyphenylethyleneglycol + NAD+ <=> 3,4-Dihydroxymandelaldehyde + NADH + H+ (R04880, EC 1.1.1.1). Catalysed by S-(hydroxymethyl)glutathione dehydrogenase / alcohol dehydrogenase: Fdh.
  3,4-Dihydroxymandelaldehyde <=> 3,4-Dihydroxymandelate. 3,4-Dihydroxymandelaldehyde + NAD+ + H2O <=> 3,4-Dihydroxymandelate + NADH + H+ (R04882, EC 1.2.1.5). Catalysed by aldehyde dehydrogenase (NAD(P)+): Aldh-III.
  3,4-Dihydroxymandelaldehyde <=> 3,4-Dihydroxymandelate. 3,4-Dihydroxymandelaldehyde + NADP+ + H2O <=> 3,4-Dihydroxymandelate + NADPH + H+ (R04883, EC 1.2.1.5). Catalysed by aldehyde dehydrogenase (NAD(P)+): Aldh-III.
  L-Normetanephrine <=> 3-Methoxy-4-hydroxyphenylglycolaldehyde. L-Normetanephrine + H2O + Oxygen <=> 3-Methoxy-4-hydroxyphenylglycolaldehyde + Ammonia + Hydrogen peroxide (R04893, EC 1.4.3.4). Catalysed by monoamine oxidase: 122573732.
  L-Glutamate 5-semialdehyde <=> L-Glutamate. L-Glutamate 5-semialdehyde + NAD+ + H2O <=> L-Glutamate + NADH + H+ (R00245, EC 1.2.1.88). Catalysed by 1-pyrroline-5-carboxylate dehydrogenase: P5CDh1.
